Cell Envelope Biosynthesis in Bacteroides thetaiotaomicron VPI-5482 (part 4 of 4)
Subsystem of modelJoint_HS_ALL_c400 (opencobra/cobratoolbox), a genome-scale metabolic model of Bacteroides thetaiotaomicron VPI-5482. It holds 891 reactions and 362 genes.

666. 3-hydroxyacyl-[acyl-carrier-protein] dehydratase (n-C4:0) (ES3HAD40)
   ES3haacp → ESbut2eacp + ESh2o  (cytosol)
   Genes: (ECs1038) or (ECs0182)

667. enoyl-[acyl-carrier-protein] reductase (NADH) (n-C4:0) (ESEAR40X)
   ESbut2eacp + ESh + ESnadh → ESbutacp + ESnad  (cytosol)
   Genes: ECs4755

668. 3-oxoacyl-[acyl-carrier-protein] synthase (n-C6:0) (ES3OAS60)
   ESbutacp + ESh + ESmalacp → ES3ohexacp + ESacp + ESco2  (cytosol)
   Genes: (ECs3207) or (ECs1473)

669. 3-oxoacyl-[acyl-carrier-protein] reductase (n-C6:0) (ES3OAR60)
   ES3ohexacp + ESh + ESnadph ⇌ ES3hhexacp + ESnadp  (cytosol)
   Genes: ECs4751

670. 3-hydroxyacyl-[acyl-carrier-protein] dehydratase (n-C6:0) (ES3HAD60)
   ES3hhexacp → ESh2o + ESthex2eacp  (cytosol)
   Genes: (ECs1038) or (ECs0182)

671. fatty-acid-CoA thioesterase (tetradecenoate) (ESFACOAE141)
   ESh2o + EStdecoa → EScoa + ESh + ESttdcea  (cytosol)
   Genes: ECs3910

672. fatty-acid-CoA ligase (tetradecenoate transport via vectoral Co-A coupling) (ESFACOAL141T2PP)
   ESatp [cytosol] + EScoa [cytosol] + ESh [compartment p] + ESttdcea [compartment p] → ESamp [cytosol] + ESh [cytosol] + ESppi [cytosol] + EStdecoa [cytosol]
   Genes: (ECs2408) or (ECs2514)

673. 3-oxoacyl-[acyl-carrier-protein] reductase (n-C8:0) (ES3OAR80)
   ES3ooctacp + ESh + ESnadph ⇌ ES3hoctacp + ESnadp  (cytosol)
   Genes: ECs4751

674. 3-hydroxyacyl-[acyl-carrier-protein] dehydratase (n-C8:0) (ES3HAD80)
   ES3hoctacp → ESh2o + EStoct2eacp  (cytosol)
   Genes: (ECs1038) or (ECs0182)

675. fatty-acid-CoA thioesterase (hexadecanoate) (ESFACOAE160)
   ESh2o + ESpmtcoa → EScoa + ESh + EShdca  (cytosol)
   Genes: ECs3910

676. fatty-acid-CoA ligase (hexadecanoate transport via vectoral Co-A coupling) (ESFACOAL160T2PP)
   ESatp [cytosol] + EScoa [cytosol] + ESh [compartment p] + EShdca [compartment p] → ESamp [cytosol] + ESh [cytosol] + ESpmtcoa [cytosol] + ESppi [cytosol]
   Genes: (ECs2408) or (ECs2514)

677. 3-oxoacyl-[acyl-carrier-protein] synthase (n-C12:1) (ES3OAS121)
   EScdec3eacp + ESh + ESmalacp → ES3ocddec5eacp + ESacp + ESco2  (cytosol)
   Genes: ECs3207

678. 3-oxoacyl-[acyl-carrier-protein] synthase (n-C14:1) (ES3OAS141)
   EScddec5eacp + ESh + ESmalacp → ES3ocmrs7eacp + ESacp + ESco2  (cytosol)
   Genes: ECs3207

679. 3-oxoacyl-[acyl-carrier-protein] synthase (n-C8:0) (ES3OAS80)
   ESh + EShexacp + ESmalacp → ES3ooctacp + ESacp + ESco2  (cytosol)
   Genes: (ECs3207) or (ECs1473)

680. enoyl-[acyl-carrier-protein] reductase (NADH) (n-C10:0) (ESEAR100X)
   ESh + ESnadh + EStdec2eacp → ESdcaacp + ESnad  (cytosol)
   Genes: ECs4755

681. UDP-N-acetyl-D-mannosamine oxidoreductase (ESUACMAMO)
   ESh2o + 2 ESnad + ESuacmam → 3 ESh + 2 ESnadh + ESuacmamu  (cytosol)
   Genes: ECs4720

682. enoyl-[acyl-carrier-protein] reductase (NADPH) (n-C10:0) (ESEAR100Y)
   ESh + ESnadph + EStdec2eacp → ESdcaacp + ESnadp  (cytosol)
   Genes: ECs4755

683. enoyl-[acyl-carrier-protein] reductase (NADH) (n-C12:0) (ESEAR120X)
   ESh + ESnadh + EStddec2eacp → ESddcaacp + ESnad  (cytosol)
   Genes: ECs4755

684. UDPglucose 6-dehydrogenase (ESUDPGD)
   ESh2o + 2 ESnad + ESudpg → 3 ESh + 2 ESnadh + ESudpglcur  (cytosol)
   Genes: ECs5102

685. enoyl-[acyl-carrier-protein] reductase (NADPH) (n-C12:0) (ESEAR120Y)
   ESh + ESnadph + EStddec2eacp → ESddcaacp + ESnadp  (cytosol)
   Genes: ECs4755

686. enoyl-[acyl-carrier-protein] reductase (NADH) (n-C12:1) (ESEAR121X)
   ESh + ESnadh + ESt3c5ddeceacp → EScddec5eacp + ESnad  (cytosol)
   Genes: ECs4755

687. enoyl-[acyl-carrier-protein] reductase (NADPH) (n-C12:1) (ESEAR121Y)
   ESh + ESnadph + ESt3c5ddeceacp → EScddec5eacp + ESnadp  (cytosol)
   Genes: ECs4755

688. enoyl-[acyl-carrier-protein] reductase (NADH) (n-C14:0) (ESEAR140X)
   ESh + ESnadh + EStmrs2eacp → ESmyrsacp + ESnad  (cytosol)
   Genes: ECs4755

689. enoyl-[acyl-carrier-protein] reductase (NADPH) (n-C14:0) (ESEAR140Y)
   ESh + ESnadph + EStmrs2eacp → ESmyrsacp + ESnadp  (cytosol)
   Genes: ECs4755

690. enoyl-[acyl-carrier-protein] reductase (NADH) (n-C14:1) (ESEAR141X)
   ESh + ESnadh + ESt3c7mrseacp → ESnad + EStdeacp  (cytosol)
   Genes: ECs4755

691. enoyl-[acyl-carrier-protein] reductase (NADPH) (n-C14:1) (ESEAR141Y)
   ESh + ESnadph + ESt3c7mrseacp → ESnadp + EStdeacp  (cytosol)
   Genes: ECs4755

692. enoyl-[acyl-carrier-protein] reductase (NADH) (n-C16:0) (ESEAR160X)
   ESh + ESnadh + EStpalm2eacp → ESnad + ESpalmacp  (cytosol)
   Genes: ECs4755

693. enoyl-[acyl-carrier-protein] reductase (NADPH) (n-C16:0) (ESEAR160Y)
   ESh + ESnadph + EStpalm2eacp → ESnadp + ESpalmacp  (cytosol)
   Genes: ECs4755

694. enoyl-[acyl-carrier-protein] reductase (NADH) (n-C16:1) (ESEAR161X)
   ESh + ESnadh + ESt3c9palmeacp → EShdeacp + ESnad  (cytosol)
   Genes: ECs4755

695. enoyl-[acyl-carrier-protein] reductase (NADPH) (n-C16:1) (ESEAR161Y)
   ESh + ESnadph + ESt3c9palmeacp → EShdeacp + ESnadp  (cytosol)
   Genes: ECs4755

696. enoyl-[acyl-carrier-protein] reductase (NADH) (n-C18:0) (ESEAR180X)
   ESh + ESnadh + EStoctd2eacp → ESnad + ESocdcaacp  (cytosol)
   Genes: ECs4755

697. enoyl-[acyl-carrier-protein] reductase (NADPH) (n-C18:0) (ESEAR180Y)
   ESh + ESnadph + EStoctd2eacp → ESnadp + ESocdcaacp  (cytosol)
   Genes: ECs4755

698. enoyl-[acyl-carrier-protein] reductase (NADH) (n-C18:1) (ESEAR181X)
   ESh + ESnadh + ESt3c11vaceacp → ESnad + ESocteacp  (cytosol)
   Genes: ECs4755

699. enoyl-[acyl-carrier-protein] reductase (NADPH) (n-C18:1) (ESEAR181Y)
   ESh + ESnadph + ESt3c11vaceacp → ESnadp + ESocteacp  (cytosol)
   Genes: ECs4755

700. enoyl-[acyl-carrier-protein] reductase (NADPH) (n-C4:0) (ESEAR40Y)
   ESbut2eacp + ESh + ESnadph → ESbutacp + ESnadp  (cytosol)
   Genes: ECs4755

701. enoyl-[acyl-carrier-protein] reductase (NADH) (n-C6:0) (ESEAR60X)
   ESh + ESnadh + ESthex2eacp → EShexacp + ESnad  (cytosol)
   Genes: ECs4755

702. enoyl-[acyl-carrier-protein] reductase (NADPH) (n-C6:0) (ESEAR60Y)
   ESh + ESnadph + ESthex2eacp → EShexacp + ESnadp  (cytosol)
   Genes: ECs4755

703. enoyl-[acyl-carrier-protein] reductase (NADH) (n-C8:0) (ESEAR80X)
   ESh + ESnadh + EStoct2eacp → ESnad + ESocacp  (cytosol)
   Genes: ECs4755

704. enoyl-[acyl-carrier-protein] reductase (NADPH) (n-C8:0) (ESEAR80Y)
   ESh + ESnadph + EStoct2eacp → ESnadp + ESocacp  (cytosol)
   Genes: ECs4755

705. glucose-1-phosphate thymidylyltransferase (ESG1PTT)
   ESdttp + ESg1p + ESh → ESdtdpglu + ESppi  (cytosol)
   Genes: (ECs4722) or (ECs4722)

706. dTDPglucose 4,6-dehydratase (ESTDPGDH)
   ESdtdpglu → ESdtdp4d6dg + ESh2o  (cytosol)
   Genes: ECs4721

707. dTDP-4-amino-4,6-dideoxy-D-glucose transaminase (ESTDPAGTA)
   ESdtdp4d6dg + ESglu-L → ESakg + ESdtdp4addg  (cytosol)
   Genes: ECs4724

708. dTDP-4-amino-4,6-dideoxy-D-glucose acetyltransferase (ESTDPADGAT)
   ESaccoa + ESdtdp4addg → EScoa + ESdtdp4aaddg + ESh  (cytosol)
   Genes: ECs4723

709. fatty-acid-CoA ligase (hexadecenoate transport via vectoral Co-A coupling) (ESFACOAL161T2PP)
   ESatp [cytosol] + EScoa [cytosol] + ESh [compartment p] + EShdcea [compartment p] → ESamp [cytosol] + ESh [cytosol] + EShdcoa [cytosol] + ESppi [cytosol]
   Genes: (ECs2514) or (ECs2408)

710. UTP-glucose-1-phosphate uridylyltransferase (irreversible) (ESGALUI)
   ESg1p + ESh + ESutp → ESppi + ESudpg  (cytosol)
   Genes: ECs4751

711. GDP-4-oxo-L-fucose reductase (ESGOFUCR)
   ESgdpofuc + ESh + ESnadph → ESgdpfuc + ESnadp  (cytosol)
   Genes: ECs5139

712. mannose-1-phosphate guanylyltransferase (GDP) (ESMAN1PT2)
   ESgdp + ESh + ESman1p → ESgdpmann + ESpi  (cytosol)
   Genes: ECs5127

713. GDP-mannose mannosyl hydrolase (ESGDPMNH)
   ESgdpmann + ESh2o → ESgdp + ESh + ESman  (cytosol)
   Genes: ECs5139

714. dTDP-4-dehydrorhamnose reductase (ESTDPDRR)
   ESdtdp4d6dm + ESh + ESnadph → ESdtdprmn + ESnadp  (cytosol)
   Genes: NONE

715. UDP-N-acetylglucosamine diphosphorylase (ESUAGDP)
   ESacgam1p + ESh + ESutp → ESppi + ESuacgam  (cytosol)
   Genes: ECs4672

716. UDP-N-acetylglucosamine:undecaprenylphosphate N-acetylglucosamine -1-phosphate transferase (ESACGAMT)
   ESuacgam + ESudcpp → ESump + ESunaga  (cytosol)
   Genes: ECs4717

717. UDP-N-acetyl-D-mannosaminuronic acid transferase (ESACMAMUT)
   ESuacmamu + ESunaga → ESh + ESudp + ESunagamu  (cytosol)
   Genes: ECs4728

718. UDP-N-acetylenolpyruvoylglucosamine reductase (ESUAPGR)
   ESh + ESnadph + ESuaccg → ESnadp + ESuamr  (cytosol)
   Genes: ECs4899

719. UDP-N-acetylmuramoyl-L-alanine synthetase (ESUAMAS)
   ESala-L + ESatp + ESuamr → ESadp + ESh + ESpi + ESuama  (cytosol)
   Genes: ECs3452

720. UDP-N-acetylmuramoyl-L-alanyl-D-glutamate synthetase (ESUAMAGS)
   ESatp + ESglu-D + ESuama → ESadp + ESh + ESpi + ESuamag  (cytosol)
   Genes: ECs3452

721. UDP-N-acetylmuramoyl-L-alanyl-D-glutamyl-meso-2,6-diaminopimelate synthetase (ESUAAGDS)
   ES26dap-M + ESatp + ESuamag → ESadp + ESh + ESpi + ESugmd  (cytosol)
   Genes: ECs3440

722. dTDP-N-4-acetamido-4,6-dideoxy-D-galactose transferase (ESAADDGT)
   ESdtdp4aaddg + ESunagamu → ESdtdp + ESh + ESunagamuf  (cytosol)
   Genes: ECs4726

723. UDP-N-acetylglucosamine 2-epimerase (ESUAG2E)
   ESuacgam ⇌ ESuacmam  (cytosol)
   Genes: ECs4719

724. UDP-N-acetylglucosamine 1-carboxyvinyltransferase (ESUAGCVT)
   ESpep + ESuacgam → ESpi + ESuaccg  (cytosol)
   Genes: ECs4068

725. UDP-N-acetylglucosamine-N-acetylmuramyl-(pentapeptide)pyrophosphoryl-undecaprenol N-acetylglucosamine transferase (ESUAGPT3)
   ESuacgam + ESuagmda → ESh + ESuaagmda + ESudp  (cytosol)
   Genes: ECs3452

726. GDP-mannose phyrophosphatase (ESGDPMNP)
   ESgdpmann + ESh2o → ESgmp + 2 ESh + ESman1p  (cytosol)
   Genes: ECs3329

727. GDP-D-mannose dehydratase (ESGMAND)
   ESgdpmann → ESgdpddman + ESh2o  (cytosol)
   Genes: ECs5139

728. GDP-4-dehydro-6-deoxy-D-mannose epimerase (ESGDMANE)
   ESgdpddman → ESgdpofuc  (cytosol)
   Genes: ECs5139

729. fatty-acid-CoA thioesterase (hexadecenoate) (ESFACOAE161)
   ESh2o + EShdcoa → EScoa + ESh + EShdcea  (cytosol)
   Genes: ECs3910

730. fatty-acid-CoA ligase (octadecanoate transport via vectoral Co-A coupling) (ESFACOAL180T2PP)
   ESatp [cytosol] + EScoa [cytosol] + ESh [compartment p] + ESocdca [compartment p] → ESamp [cytosol] + ESh [cytosol] + ESppi [cytosol] + ESstcoa [cytosol]
   Genes: (ECs2514) or (ECs2408)

731. fatty-acid-CoA thioesterase (octadecanoate) (ESFACOAE180)
   ESh2o + ESstcoa → EScoa + ESh + ESocdca  (cytosol)
   Genes: ECs3911

732. fatty-acid-CoA ligase (octadecenoate transport via vectoral Co-A coupling) (ESFACOAL181T2PP)
   ESatp [cytosol] + EScoa [cytosol] + ESh [compartment p] + ESocdcea [compartment p] → ESamp [cytosol] + ESh [cytosol] + ESodecoa [cytosol] + ESppi [cytosol]
   Genes: (ECs2514) or (ECs2408)

733. fatty-acid-CoA thioesterase (octadecenoate) (ESFACOAE181)
   ESh2o + ESodecoa → EScoa + ESh + ESocdcea  (cytosol)
   Genes: ECs3911

734. fatty-acid-CoA ligase (hexanoate transport via vectoral Co-A coupling) (ESFACOAL60T2PP)
   ESatp [cytosol] + EScoa [cytosol] + ESh [compartment p] + EShxa [compartment p] → ESamp [cytosol] + ESh [cytosol] + EShxcoa [cytosol] + ESppi [cytosol]
   Genes: (ECs2514) or (ECs2408)

735. fatty-acid-CoA thioesterase (hexanoate) (ESFACOAE60)
   ESh2o + EShxcoa → EScoa + ESh + EShxa  (cytosol)
   Genes: ECs3928

736. fatty-acid-CoA ligase (octanoate transport via vectoral Co-A coupling) (ESFACOAL80T2PP)
   ESatp [cytosol] + EScoa [cytosol] + ESh [compartment p] + ESocta [compartment p] → ESamp [cytosol] + ESh [cytosol] + ESoccoa [cytosol] + ESppi [cytosol]
   Genes: (ECs2514) or (ECs2408)

737. fatty-acid-CoA thioesterase (octanoate) (ESFACOAE80)
   ESh2o + ESoccoa → EScoa + ESh + ESocta  (cytosol)
   Genes: ECs3928

738. myo-inositol 1-phosphatase (ESMI1PP)
   ESh2o + ESmi1p-D → ESinost + ESpi  (cytosol)
   Genes: ECs3399

739. undecaprenyl-diphosphatase (ESUDCPDP)
   ESh2o + ESudcpdp → ESh + ESpi + ESudcpp  (cytosol)
   Genes: (ECs3940) or (ECs1851) or (ECs0921)

740. phospho-N-acetylmuramoyl-pentapeptide-transferase (meso-2,6-diaminopimelate) (ESPAPPT3)
   ESudcpp + ESugmda → ESuagmda + ESump  (cytosol)
   Genes: ECs3452

741. dTDP-4-dehydrorhamnose 3,5-epimerase (ESTDPDRE)
   ESdtdp4d6dg → ESdtdp4d6dm  (cytosol)
   Genes: NONE

742. trans-2-decenoyl-ACP isomerase (EST2DECAI)
   EStdec2eacp ⇌ EScdec3eacp  (cytosol)
   Genes: ECs4672

743. Ethanolamine ammonia-lyase (ESETHAAL)
   ESetha → ESacald + ESnh4  (cytosol)
   Genes: ECs3311 and ECs3312

744. glucosamine-1-phosphate N-acetyltransferase (ESG1PACT)
   ESaccoa + ESgam1p → ESacgam1p + EScoa + ESh  (cytosol)
   Genes: ECs4672

745. glutamine-fructose-6-phosphate transaminase (ESGF6PTA)
   ESf6p + ESgln-L → ESgam6p + ESglu-L  (cytosol)
   Genes: ECs4671

746. phosphoglucosamine mutase (ESPGAMT)
   ESgam1p ⇌ ESgam6p  (cytosol)
   Genes: ECs4055

747. glutamate racemase (ESGLUR)
   ESglu-D ⇌ ESglu-L  (cytosol)
   Genes: ECs4898

748. undecaprenyl-diphosphatase (periplasm) (ESUDCPDPPP)
   ESh2o + ESudcpdp → ESh + ESpi + ESudcpp  (compartment p)
   Genes: (ECs0921) or (ECs1851) or (ECs3940)

749. D-alanine-D-alanine ligase (reversible) (EEALAALAR)
   2 EEala-D + EEatp ⇌ EEadp + EEalaala + EEh + EEpi  (cytosol)
   Genes: (Z0477) or (Z0102)

750. UDP-N-acetylmuramoyl-L-alanyl-D-glutamyl-meso-2,6-diaminopimeloyl-D-alanyl-D-alanine synthetase (EEUGMDDS)
   EEalaala + EEatp + EEugmd → EEadp + EEh + EEpi + EEugmda  (cytosol)
   Genes: Z0096

751. 3-oxoacyl-[acyl-carrier-protein] reductase (n-C10:0) (EE3OAR100)
   EE3odecacp + EEh + EEnadph ⇌ EE3hdecacp + EEnadp  (cytosol)
   Genes: Z1732

752. 3-hydroxyacyl-[acyl-carrier-protein] dehydratase (n-C10:0) (EE3HAD100)
   EE3hdecacp → EEh2o + EEtdec2eacp  (cytosol)
   Genes: (Z1304) or (Z0192)

753. fatty-acyl-ACP hydrolase (EEFA100ACPHI)
   EEdcaacp + EEh2o → EEacp + EEdca + EEh  (cytosol)
   Genes: Z0503

754. acyl-[acyl-carrier-protein] synthetase (n-C14:0) (EEAACPS1)
   EEacp + EEatp + EEttdca → EEamp + EEmyrsacp + EEppi  (cytosol)
   Genes: Z1733 and Z4154

755. 3-oxoacyl-[acyl-carrier-protein] synthase (n-C16:0) (EE3OAS160)
   EEh + EEmalacp + EEmyrsacp → EE3opalmacp + EEacp + EEco2  (cytosol)
   Genes: (Z3586) or (Z1734) or (Z4863)

756. 3-oxoacyl-[acyl-carrier-protein] reductase (n-C16:0) (EE3OAR160)
   EE3opalmacp + EEh + EEnadph ⇌ EE3hpalmacp + EEnadp  (cytosol)
   Genes: Z1732

757. 3-hydroxyacyl-[acyl-carrier-protein] dehydratase (n-C16:0) (EE3HAD160)
   EE3hpalmacp → EEh2o + EEtpalm2eacp  (cytosol)
   Genes: (Z1304) or (Z0192)

758. fatty-acyl-ACP hydrolase (EEFA120ACPHI)
   EEddcaacp + EEh2o → EEacp + EEddca + EEh  (cytosol)
   Genes: Z0503

759. acyl-[acyl-carrier-protein] synthetase  (n-C14:1) (EEAACPS2)
   EEacp + EEatp + EEttdcea → EEamp + EEppi + EEtdeacp  (cytosol)
   Genes: Z1733 and Z4154

760. 3-oxoacyl-[acyl-carrier-protein] synthase (n-C16:1) (EE3OAS161)
   EEh + EEmalacp + EEtdeacp → EE3ocpalm9eacp + EEacp + EEco2  (cytosol)
   Genes: (Z3586) or (Z4863)

761. 3-oxoacyl-[acyl-carrier-protein] reductase (n-C16:1) (EE3OAR161)
   EE3ocpalm9eacp + EEh + EEnadph → EE3hcpalm9eacp + EEnadp  (cytosol)
   Genes: Z1732

762. 3-hydroxyacyl-[acyl-carrier-protein] dehydratase (n-C16:1) (EE3HAD161)
   EE3hcpalm9eacp → EEh2o + EEt3c9palmeacp  (cytosol)
   Genes: (Z1304) or (Z0192)

763. fatty-acyl-ACP hydrolase (EEFA140ACPHI)
   EEh2o + EEmyrsacp → EEacp + EEh + EEttdca  (cytosol)
   Genes: Z0503

764. acyl-[acyl-carrier-protein] synthetase  (n-C16:0) (EEAACPS3)
   EEacp + EEatp + EEhdca → EEamp + EEpalmacp + EEppi  (cytosol)
   Genes: Z1733 and Z4154

765. 3-oxoacyl-[acyl-carrier-protein] synthase (n-C18:0) (EE3OAS180)
   EEh + EEmalacp + EEpalmacp → EE3ooctdacp + EEacp + EEco2  (cytosol)
   Genes: (Z1734) or (Z3586)

766. 3-oxoacyl-[acyl-carrier-protein] reductase (n-C18:0) (EE3OAR180)
   EE3ooctdacp + EEh + EEnadph ⇌ EE3hoctaacp + EEnadp  (cytosol)
   Genes: Z1732

767. 3-hydroxyacyl-[acyl-carrier-protein] dehydratase (n-C18:0) (EE3HAD180)
   EE3hoctaacp → EEh2o + EEtoctd2eacp  (cytosol)
   Genes: (Z1304) or (Z0192)

768. fatty-acyl-ACP hydrolase (EEFA141ACPHI)
   EEh2o + EEtdeacp → EEacp + EEh + EEttdcea  (cytosol)
   Genes: Z0503

769. acyl-[acyl-carrier-protein] synthetase  (n-C16:1) (EEAACPS4)
   EEacp + EEatp + EEhdcea → EEamp + EEhdeacp + EEppi  (cytosol)
   Genes: Z1733 and Z4154

770. 3-oxoacyl-[acyl-carrier-protein] synthase (n-C18:1) (EE3OAS181)
   EEh + EEhdeacp + EEmalacp → EE3ocvac11eacp + EEacp + EEco2  (cytosol)
   Genes: Z1734

771. 3-oxoacyl-[acyl-carrier-protein] reductase (n-C18:1) (EE3OAR181)
   EE3ocvac11eacp + EEh + EEnadph → EE3hcvac11eacp + EEnadp  (cytosol)
   Genes: Z1732

772. 3-hydroxyacyl-[acyl-carrier-protein] dehydratase (n-C18:1) (EE3HAD181)
   EE3hcvac11eacp → EEh2o + EEt3c11vaceacp  (cytosol)
   Genes: (Z0192) or (Z1304)

773. fatty-acyl-ACP hydrolase (EEFA160ACPHI)
   EEh2o + EEpalmacp → EEacp + EEh + EEhdca  (cytosol)
   Genes: Z0503

774. acyl-[acyl-carrier-protein] synthetase  (n-C18:1) (EEAACPS5)
   EEacp + EEatp + EEocdcea → EEamp + EEocteacp + EEppi  (cytosol)
   Genes: Z1733 and Z4154

775. acyl-[acyl-carrier-protein] synthetase  (n-C18:0) (EEAACPS6)
   EEacp + EEatp + EEocdca → EEamp + EEocdcaacp + EEppi  (cytosol)
   Genes: Z1733 and Z4154

776. acyl-[acyl-carrier-protein] synthetase  (n-C12:0) (EEAACPS7)
   EEacp + EEatp + EEddca → EEamp + EEddcaacp + EEppi  (cytosol)
   Genes: Z1733 and Z4154

777. 3-oxoacyl-[acyl-carrier-protein] synthase (n-C14:0) (EE3OAS140)
   EEddcaacp + EEh + EEmalacp → EE3omrsacp + EEacp + EEco2  (cytosol)
   Genes: (Z3586) or (Z1734) or (Z4863)

778. 3-oxoacyl-[acyl-carrier-protein] reductase (n-C14:0) (EE3OAR140)
   EE3omrsacp + EEh + EEnadph ⇌ EE3hmrsacp + EEnadp  (cytosol)
   Genes: Z1732

779. 3-hydroxyacyl-[acyl-carrier-protein] dehydratase (n-C14:0) (EE3HAD140)
   EE3hmrsacp → EEh2o + EEtmrs2eacp  (cytosol)
   Genes: (Z1304) or (Z0192)

780. fatty-acyl-ACP hydrolase (EEFA161ACPHI)
   EEh2o + EEhdeacp → EEacp + EEh + EEhdcea  (cytosol)
   Genes: Z0503

781. acyl-[acyl-carrier-protein] synthetase  (n-C10:0) (EEAACPS8)
   EEacp + EEatp + EEdca → EEamp + EEdcaacp + EEppi  (cytosol)
   Genes: Z1733 and Z4154

782. 3-oxoacyl-[acyl-carrier-protein] synthase (n-C12:0) (EE3OAS120)
   EEdcaacp + EEh + EEmalacp → EE3oddecacp + EEacp + EEco2  (cytosol)
   Genes: (Z3586) or (Z1734) or (Z4863)

783. 3-oxoacyl-[acyl-carrier-protein] reductase (n-C12:0) (EE3OAR120)
   EE3oddecacp + EEh + EEnadph ⇌ EE3hddecacp + EEnadp  (cytosol)
   Genes: Z1732

784. 3-hydroxyacyl-[acyl-carrier-protein] dehydratase (n-C12:0) (EE3HAD120)
   EE3hddecacp → EEh2o + EEtddec2eacp  (cytosol)
   Genes: (Z1304) or (Z0192)

785. fatty-acyl-ACP hydrolase (EEFA80ACPHI)
   EEh2o + EEocacp → EEacp + EEh + EEocta  (cytosol)
   Genes: Z0503

786. acyl-[acyl-carrier-protein] synthetase  (n-C8:0) (EEAACPS9)
   EEacp + EEatp + EEocta → EEamp + EEocacp + EEppi  (cytosol)
   Genes: Z1733 and Z4154

787. 3-oxoacyl-[acyl-carrier-protein] synthase (n-C10:0) (EE3OAS100)
   EEh + EEmalacp + EEocacp → EE3odecacp + EEacp + EEco2  (cytosol)
   Genes: (Z3586) or (Z1734) or (Z4863)

788. 3-oxoacyl-[acyl-carrier-protein] reductase (n-C12:1) (EE3OAR121)
   EE3ocddec5eacp + EEh + EEnadph → EE3hcddec5eacp + EEnadp  (cytosol)
   Genes: Z1732

789. 3-hydroxyacyl-[acyl-carrier-protein] dehydratase (n-C12:1) (EE3HAD121)
   EE3hcddec5eacp → EEh2o + EEt3c5ddeceacp  (cytosol)
   Genes: (Z1304) or (Z0192)

790. fatty-acid-CoA thioesterase (decanoate) (EEFACOAE100)
   EEdcacoa + EEh2o → EEcoa + EEdca + EEh  (cytosol)
   Genes: Z0564

791. fatty-acid-CoA ligase (decanoate transport via vectoral Co-A coupling) (EEFACOAL100T2PP)
   EEatp [cytosol] + EEcoa [cytosol] + EEdca [compartment p] + EEh [compartment p] → EEamp [cytosol] + EEdcacoa [cytosol] + EEh [cytosol] + EEppi [cytosol]
   Genes: (Z2848) or (Z2730)

792. 3-oxoacyl-[acyl-carrier-protein] reductase (n-C14:1) (EE3OAR141)
   EE3ocmrs7eacp + EEh + EEnadph → EE3hcmrs7eacp + EEnadp  (cytosol)
   Genes: Z1732

793. 3-hydroxyacyl-[acyl-carrier-protein] dehydratase (n-C14:1) (EE3HAD141)
   EE3hcmrs7eacp → EEh2o + EEt3c7mrseacp  (cytosol)
   Genes: (Z1304) or (Z0192)

794. fatty-acid-CoA thioesterase (dodecanoate) (EEFACOAE120)
   EEddcacoa + EEh2o → EEcoa + EEddca + EEh  (cytosol)
   Genes: Z0564

795. fatty-acid-CoA ligase (dodecanoate transport via vectoral Co-A coupling) (EEFACOAL120T2PP)
   EEatp [cytosol] + EEcoa [cytosol] + EEddca [compartment p] + EEh [compartment p] → EEamp [cytosol] + EEddcacoa [cytosol] + EEh [cytosol] + EEppi [cytosol]
   Genes: (Z2730) or (Z2848)

796. 3-oxoacyl-[acyl-carrier-protein] reductase (n-C4:0) (EE3OAR40)
   EEactacp + EEh + EEnadph ⇌ EE3haacp + EEnadp  (cytosol)
   Genes: Z1732

797. 3-hydroxyacyl-[acyl-carrier-protein] dehydratase (n-C4:0) (EE3HAD40)
   EE3haacp → EEbut2eacp + EEh2o  (cytosol)
   Genes: (Z1304) or (Z0192)

798. enoyl-[acyl-carrier-protein] reductase (NADH) (n-C4:0) (EEEAR40X)
   EEbut2eacp + EEh + EEnadh → EEbutacp + EEnad  (cytosol)
   Genes: Z2512

799. 3-oxoacyl-[acyl-carrier-protein] synthase (n-C6:0) (EE3OAS60)
   EEbutacp + EEh + EEmalacp → EE3ohexacp + EEacp + EEco2  (cytosol)
   Genes: (Z3586) or (Z1734) or (Z4863)

800. 3-oxoacyl-[acyl-carrier-protein] reductase (n-C6:0) (EE3OAR60)
   EE3ohexacp + EEh + EEnadph ⇌ EE3hhexacp + EEnadp  (cytosol)
   Genes: Z1732

801. 3-hydroxyacyl-[acyl-carrier-protein] dehydratase (n-C6:0) (EE3HAD60)
   EE3hhexacp → EEh2o + EEthex2eacp  (cytosol)
   Genes: (Z1304) or (Z0192)

802. fatty-acid-CoA thioesterase (tetradecanoate) (EEFACOAE140)
   EEh2o + EEtdcoa → EEcoa + EEh + EEttdca  (cytosol)
   Genes: Z0564

803. fatty-acid-CoA ligase (tetradecanoate transport via vectoral Co-A coupling) (EEFACOAL140T2PP)
   EEatp [cytosol] + EEcoa [cytosol] + EEh [compartment p] + EEttdca [compartment p] → EEamp [cytosol] + EEh [cytosol] + EEppi [cytosol] + EEtdcoa [cytosol]
   Genes: (Z2848) or (Z2730)

804. 3-oxoacyl-[acyl-carrier-protein] reductase (n-C8:0) (EE3OAR80)
   EE3ooctacp + EEh + EEnadph ⇌ EE3hoctacp + EEnadp  (cytosol)
   Genes: Z1732

805. 3-hydroxyacyl-[acyl-carrier-protein] dehydratase (n-C8:0) (EE3HAD80)
   EE3hoctacp → EEh2o + EEtoct2eacp  (cytosol)
   Genes: (Z1304) or (Z0192)

806. fatty-acid-CoA thioesterase (tetradecenoate) (EEFACOAE141)
   EEh2o + EEtdecoa → EEcoa + EEh + EEttdcea  (cytosol)
   Genes: Z0564

807. fatty-acid-CoA ligase (tetradecenoate transport via vectoral Co-A coupling) (EEFACOAL141T2PP)
   EEatp [cytosol] + EEcoa [cytosol] + EEh [compartment p] + EEttdcea [compartment p] → EEamp [cytosol] + EEh [cytosol] + EEppi [cytosol] + EEtdecoa [cytosol]
   Genes: (Z2730) or (Z2848)

808. 3-oxoacyl-[acyl-carrier-protein] synthase (n-C12:1) (EE3OAS121)
   EEcdec3eacp + EEh + EEmalacp → EE3ocddec5eacp + EEacp + EEco2  (cytosol)
   Genes: (Z3586) or (Z4863)

809. 3-oxoacyl-[acyl-carrier-protein] synthase (n-C14:1) (EE3OAS141)
   EEcddec5eacp + EEh + EEmalacp → EE3ocmrs7eacp + EEacp + EEco2  (cytosol)
   Genes: (Z3586) or (Z4863)

810. 3-oxoacyl-[acyl-carrier-protein] synthase (n-C8:0) (EE3OAS80)
   EEh + EEhexacp + EEmalacp → EE3ooctacp + EEacp + EEco2  (cytosol)
   Genes: (Z3586) or (Z1734) or (Z4863)

811. enoyl-[acyl-carrier-protein] reductase (NADH) (n-C10:0) (EEEAR100X)
   EEh + EEnadh + EEtdec2eacp → EEdcaacp + EEnad  (cytosol)
   Genes: Z2512

812. UDP-N-acetyl-D-mannosamine oxidoreductase (EEUACMAMO)
   EEh2o + 2 EEnad + EEuacmam → 3 EEh + 2 EEnadh + EEuacmamu  (cytosol)
   Genes: Z5298

813. enoyl-[acyl-carrier-protein] reductase (NADPH) (n-C10:0) (EEEAR100Y)
   EEh + EEnadph + EEtdec2eacp → EEdcaacp + EEnadp  (cytosol)
   Genes: Z2512

814. enoyl-[acyl-carrier-protein] reductase (NADH) (n-C12:0) (EEEAR120X)
   EEh + EEnadh + EEtddec2eacp → EEddcaacp + EEnad  (cytosol)
   Genes: Z2512

815. UDPglucose 6-dehydrogenase (EEUDPGD)
   EEh2o + 2 EEnad + EEudpg → 3 EEh + 2 EEnadh + EEudpglcur  (cytosol)
   Genes: Z3190

816. enoyl-[acyl-carrier-protein] reductase (NADPH) (n-C12:0) (EEEAR120Y)
   EEh + EEnadph + EEtddec2eacp → EEddcaacp + EEnadp  (cytosol)
   Genes: Z2512

817. enoyl-[acyl-carrier-protein] reductase (NADH) (n-C12:1) (EEEAR121X)
   EEh + EEnadh + EEt3c5ddeceacp → EEcddec5eacp + EEnad  (cytosol)
   Genes: Z2512

818. enoyl-[acyl-carrier-protein] reductase (NADPH) (n-C12:1) (EEEAR121Y)
   EEh + EEnadph + EEt3c5ddeceacp → EEcddec5eacp + EEnadp  (cytosol)
   Genes: Z2512

819. enoyl-[acyl-carrier-protein] reductase (NADH) (n-C14:0) (EEEAR140X)
   EEh + EEnadh + EEtmrs2eacp → EEmyrsacp + EEnad  (cytosol)
   Genes: Z2512

820. enoyl-[acyl-carrier-protein] reductase (NADPH) (n-C14:0) (EEEAR140Y)
   EEh + EEnadph + EEtmrs2eacp → EEmyrsacp + EEnadp  (cytosol)
   Genes: Z2512

821. enoyl-[acyl-carrier-protein] reductase (NADH) (n-C14:1) (EEEAR141X)
   EEh + EEnadh + EEt3c7mrseacp → EEnad + EEtdeacp  (cytosol)
   Genes: Z2512

822. enoyl-[acyl-carrier-protein] reductase (NADPH) (n-C14:1) (EEEAR141Y)
   EEh + EEnadph + EEt3c7mrseacp → EEnadp + EEtdeacp  (cytosol)
   Genes: Z2512

823. enoyl-[acyl-carrier-protein] reductase (NADH) (n-C16:0) (EEEAR160X)
   EEh + EEnadh + EEtpalm2eacp → EEnad + EEpalmacp  (cytosol)
   Genes: Z2512

824. enoyl-[acyl-carrier-protein] reductase (NADPH) (n-C16:0) (EEEAR160Y)
   EEh + EEnadph + EEtpalm2eacp → EEnadp + EEpalmacp  (cytosol)
   Genes: Z2512

825. enoyl-[acyl-carrier-protein] reductase (NADH) (n-C16:1) (EEEAR161X)
   EEh + EEnadh + EEt3c9palmeacp → EEhdeacp + EEnad  (cytosol)
   Genes: Z2512

826. enoyl-[acyl-carrier-protein] reductase (NADPH) (n-C16:1) (EEEAR161Y)
   EEh + EEnadph + EEt3c9palmeacp → EEhdeacp + EEnadp  (cytosol)
   Genes: Z2512

827. enoyl-[acyl-carrier-protein] reductase (NADH) (n-C18:0) (EEEAR180X)
   EEh + EEnadh + EEtoctd2eacp → EEnad + EEocdcaacp  (cytosol)
   Genes: Z2512

828. enoyl-[acyl-carrier-protein] reductase (NADPH) (n-C18:0) (EEEAR180Y)
   EEh + EEnadph + EEtoctd2eacp → EEnadp + EEocdcaacp  (cytosol)
   Genes: Z2512

829. enoyl-[acyl-carrier-protein] reductase (NADH) (n-C18:1) (EEEAR181X)
   EEh + EEnadh + EEt3c11vaceacp → EEnad + EEocteacp  (cytosol)
   Genes: Z2512

830. enoyl-[acyl-carrier-protein] reductase (NADPH) (n-C18:1) (EEEAR181Y)
   EEh + EEnadph + EEt3c11vaceacp → EEnadp + EEocteacp  (cytosol)
   Genes: Z2512

831. enoyl-[acyl-carrier-protein] reductase (NADPH) (n-C4:0) (EEEAR40Y)
   EEbut2eacp + EEh + EEnadph → EEbutacp + EEnadp  (cytosol)
   Genes: Z2512

832. enoyl-[acyl-carrier-protein] reductase (NADH) (n-C6:0) (EEEAR60X)
   EEh + EEnadh + EEthex2eacp → EEhexacp + EEnad  (cytosol)
   Genes: Z2512

833. enoyl-[acyl-carrier-protein] reductase (NADPH) (n-C6:0) (EEEAR60Y)
   EEh + EEnadph + EEthex2eacp → EEhexacp + EEnadp  (cytosol)
   Genes: Z2512

834. enoyl-[acyl-carrier-protein] reductase (NADH) (n-C8:0) (EEEAR80X)
   EEh + EEnadh + EEtoct2eacp → EEnad + EEocacp  (cytosol)
   Genes: Z2512

835. enoyl-[acyl-carrier-protein] reductase (NADPH) (n-C8:0) (EEEAR80Y)
   EEh + EEnadph + EEtoct2eacp → EEnadp + EEocacp  (cytosol)
   Genes: Z2512

836. glucose-1-phosphate thymidylyltransferase (EEG1PTT)
   EEdttp + EEg1p + EEh → EEdtdpglu + EEppi  (cytosol)
   Genes: (Z5300) or (Z5300)

837. dTDPglucose 4,6-dehydratase (EETDPGDH)
   EEdtdpglu → EEdtdp4d6dg + EEh2o  (cytosol)
   Genes: Z5299

838. dTDP-4-amino-4,6-dideoxy-D-glucose transaminase (EETDPAGTA)
   EEdtdp4d6dg + EEglu-L → EEakg + EEdtdp4addg  (cytosol)
   Genes: Z5302

839. dTDP-4-amino-4,6-dideoxy-D-glucose acetyltransferase (EETDPADGAT)
   EEaccoa + EEdtdp4addg → EEcoa + EEdtdp4aaddg + EEh  (cytosol)
   Genes: Z5301

840. fatty-acid-CoA ligase (hexadecanoate transport via vectoral Co-A coupling) (EEFACOAL160T2PP)
   EEatp [cytosol] + EEcoa [cytosol] + EEh [compartment p] + EEhdca [compartment p] → EEamp [cytosol] + EEh [cytosol] + EEpmtcoa [cytosol] + EEppi [cytosol]
   Genes: (Z2730) or (Z2848)

841. UTP-glucose-1-phosphate uridylyltransferase (irreversible) (EEGALUI)
   EEg1p + EEh + EEutp → EEppi + EEudpg  (cytosol)
   Genes: Z2012

842. GDP-4-oxo-L-fucose reductase (EEGOFUCR)
   EEgdpofuc + EEh + EEnadph → EEgdpfuc + EEnadp  (cytosol)
   Genes: (Z3216) or (Z3197)

843. mannose-1-phosphate guanylyltransferase (GDP) (EEMAN1PT2)
   EEgdp + EEh + EEman1p → EEgdpmann + EEpi  (cytosol)
   Genes: (Z1246 and Z1248 and Z3862) or (Z1246 and Z1248) or (Z1246 and Z4466)

844. GDP-mannose mannosyl hydrolase (EEGDPMNH)
   EEgdpmann + EEh2o → EEgdp + EEh + EEman  (cytosol)
   Genes: Z3215

845. dTDP-4-dehydrorhamnose reductase (EETDPDRR)
   EEdtdp4d6dm + EEh + EEnadph → EEdtdprmn + EEnadp  (cytosol)
   Genes: NONE

846. UDP-N-acetylglucosamine diphosphorylase (EEUAGDP)
   EEacgam1p + EEh + EEutp → EEppi + EEuacgam  (cytosol)
   Genes: Z5228

847. UDP-N-acetylglucosamine:undecaprenylphosphate N-acetylglucosamine -1-phosphate transferase (EEACGAMT)
   EEuacgam + EEudcpp → EEump + EEunaga  (cytosol)
   Genes: Z5295

848. UDP-N-acetyl-D-mannosaminuronic acid transferase (EEACMAMUT)
   EEuacmamu + EEunaga → EEh + EEudp + EEunagamu  (cytosol)
   Genes: Z5306

849. UDP-N-acetylenolpyruvoylglucosamine reductase (EEUAPGR)
   EEh + EEnadph + EEuaccg → EEnadp + EEuamr  (cytosol)
   Genes: Z5543

850. UDP-N-acetylmuramoyl-L-alanine synthetase (EEUAMAS)
   EEala-L + EEatp + EEuamr → EEadp + EEh + EEpi + EEuama  (cytosol)
   Genes: Z0101

851. UDP-N-acetylmuramoyl-L-alanyl-D-glutamate synthetase (EEUAMAGS)
   EEatp + EEglu-D + EEuama → EEadp + EEh + EEpi + EEuamag  (cytosol)
   Genes: Z0098

852. UDP-N-acetylmuramoyl-L-alanyl-D-glutamyl-meso-2,6-diaminopimelate synthetase (EEUAAGDS)
   EE26dap-M + EEatp + EEuamag → EEadp + EEh + EEpi + EEugmd  (cytosol)
   Genes: Z0095

853. dTDP-N-4-acetamido-4,6-dideoxy-D-galactose transferase (EEAADDGT)
   EEdtdp4aaddg + EEunagamu → EEdtdp + EEh + EEunagamuf  (cytosol)
   Genes: Z5304

854. UDP-N-acetylglucosamine 2-epimerase (EEUAG2E)
   EEuacgam ⇌ EEuacmam  (cytosol)
   Genes: Z5297

855. UDP-N-acetylglucosamine 1-carboxyvinyltransferase (EEUAGCVT)
   EEpep + EEuacgam → EEpi + EEuaccg  (cytosol)
   Genes: Z4552

856. UDP-N-acetylglucosamine-N-acetylmuramyl-(pentapeptide)pyrophosphoryl-undecaprenol N-acetylglucosamine transferase (EEUAGPT3)
   EEuacgam + EEuagmda → EEh + EEuaagmda + EEudp  (cytosol)
   Genes: Z0100

857. UDP-N-acetylglucosamine 4-epimerase (EEUDPNAG4E)
   EEuacgam ⇌ EEudpacgal  (cytosol)
   Genes: Z3206

858. GDP-mannose phyrophosphatase (EEGDPMNP)
   EEgdpmann + EEh2o → EEgmp + 2 EEh + EEman1p  (cytosol)
   Genes: Z3723

859. GDP-D-mannose dehydratase (EEGMAND)
   EEgdpmann → EEgdpddman + EEh2o  (cytosol)
   Genes: (Z3217) or (Z3198)

860. GDP-4-dehydro-6-deoxy-D-mannose epimerase (EEGDMANE)
   EEgdpddman → EEgdpofuc  (cytosol)
   Genes: Z3216

861. fatty-acid-CoA thioesterase (hexadecanoate) (EEFACOAE160)
   EEh2o + EEpmtcoa → EEcoa + EEh + EEhdca  (cytosol)
   Genes: Z0564

862. fatty-acid-CoA ligase (hexadecenoate transport via vectoral Co-A coupling) (EEFACOAL161T2PP)
   EEatp [cytosol] + EEcoa [cytosol] + EEh [compartment p] + EEhdcea [compartment p] → EEamp [cytosol] + EEh [cytosol] + EEhdcoa [cytosol] + EEppi [cytosol]
   Genes: (Z2848) or (Z2730)

863. fatty-acid-CoA thioesterase (hexadecenoate) (EEFACOAE161)
   EEh2o + EEhdcoa → EEcoa + EEh + EEhdcea  (cytosol)
   Genes: Z0564

864. fatty-acid-CoA ligase (octadecanoate transport via vectoral Co-A coupling) (EEFACOAL180T2PP)
   EEatp [cytosol] + EEcoa [cytosol] + EEh [compartment p] + EEocdca [compartment p] → EEamp [cytosol] + EEh [cytosol] + EEppi [cytosol] + EEstcoa [cytosol]
   Genes: (Z2848) or (Z2730)

865. fatty-acid-CoA thioesterase (octadecanoate) (EEFACOAE180)
   EEh2o + EEstcoa → EEcoa + EEh + EEocdca  (cytosol)
   Genes: Z0564

866. fatty-acid-CoA ligase (octadecenoate transport via vectoral Co-A coupling) (EEFACOAL181T2PP)
   EEatp [cytosol] + EEcoa [cytosol] + EEh [compartment p] + EEocdcea [compartment p] → EEamp [cytosol] + EEh [cytosol] + EEodecoa [cytosol] + EEppi [cytosol]
   Genes: (Z2848) or (Z2730)

867. fatty-acid-CoA thioesterase (octadecenoate) (EEFACOAE181)
   EEh2o + EEodecoa → EEcoa + EEh + EEocdcea  (cytosol)
   Genes: Z0564

868. fatty-acid-CoA ligase (hexanoate transport via vectoral Co-A coupling) (EEFACOAL60T2PP)
   EEatp [cytosol] + EEcoa [cytosol] + EEh [compartment p] + EEhxa [compartment p] → EEamp [cytosol] + EEh [cytosol] + EEhxcoa [cytosol] + EEppi [cytosol]
   Genes: (Z2848) or (Z2730)

869. fatty-acid-CoA thioesterase (hexanoate) (EEFACOAE60)
   EEh2o + EEhxcoa → EEcoa + EEh + EEhxa  (cytosol)
   Genes: Z0564

870. fatty-acid-CoA ligase (octanoate transport via vectoral Co-A coupling) (EEFACOAL80T2PP)
   EEatp [cytosol] + EEcoa [cytosol] + EEh [compartment p] + EEocta [compartment p] → EEamp [cytosol] + EEh [cytosol] + EEoccoa [cytosol] + EEppi [cytosol]
   Genes: (Z2848) or (Z2730)

871. fatty-acid-CoA thioesterase (octanoate) (EEFACOAE80)
   EEh2o + EEoccoa → EEcoa + EEh + EEocta  (cytosol)
   Genes: Z0564

872. myo-inositol 1-phosphatase (EEMI1PP)
   EEh2o + EEmi1p-D → EEinost + EEpi  (cytosol)
   Genes: NONE

873. undecaprenyl-diphosphatase (EEUDCPDP)
   EEh2o + EEudcpdp → EEh + EEpi + EEudcpp  (cytosol)
   Genes: (Z4410) or (Z2529) or (Z1068)

874. phospho-N-acetylmuramoyl-pentapeptide-transferase (meso-2,6-diaminopimelate) (EEPAPPT3)
   EEudcpp + EEugmda → EEuagmda + EEump  (cytosol)
   Genes: Z0097

875. dTDP-4-dehydrorhamnose 3,5-epimerase (EETDPDRE)
   EEdtdp4d6dg → EEdtdp4d6dm  (cytosol)
   Genes: NONE

876. putative salicylate hydroxylase (EEHQNHO)
   EE4hbz + EEnadh + EEo2 → EEco2 + EEh2o + EEhqn + EEnad  (cytosol)
   Genes: Z3390

877. trans-2-decenoyl-ACP isomerase (EET2DECAI)
   EEtdec2eacp ⇌ EEcdec3eacp  (cytosol)
   Genes: Z1304

878. Ethanolamine ammonia-lyase (EEETHAAL)
   EEetha → EEacald + EEnh4  (cytosol)
   Genes: Z3705 and Z3706

879. glucosamine-1-phosphate N-acetyltransferase (EEG1PACT)
   EEaccoa + EEgam1p → EEacgam1p + EEcoa + EEh  (cytosol)
   Genes: Z5228

880. glutamine-fructose-6-phosphate transaminase (EEGF6PTA)
   EEf6p + EEgln-L → EEgam6p + EEglu-L  (cytosol)
   Genes: Z5227

881. phosphoglucosamine mutase (EEPGAMT)
   EEgam1p ⇌ EEgam6p  (cytosol)
   Genes: Z4538

882. glutamate racemase (EEGLUR)
   EEglu-D ⇌ EEglu-L  (cytosol)
   Genes: Z5528

883. undecaprenyl-diphosphatase (periplasm) (EEUDCPDPPP)
   EEh2o + EEudcpdp → EEh + EEpi + EEudcpp  (compartment p)
   Genes: (Z1068) or (Z2529) or (Z4410)

884. UDP-N-acetylglucosamine:undecaprenylphosphate N-acetylglucosamine -1-phosphate transferase (BTACGAMT)
   BTuacgam + BTudcpp → BTump + BTunaga  (cytosol)
   Genes: BT_1339 or BT_2888

885. phospho-N-acetylmuramoyl-pentapeptide-transferase (gamma-glutamate) (BTPAPPT2)
   BTudcpp + BTuGgla → BTump + BTuaGgla  (cytosol)
   Genes: BT_3451

886. UDP-N-acetylglucosamine-N-acetylmuramyl-(pentapeptide)pyrophosphoryl-undecaprenol N-acetylglucosamine transferase (BTUAGPT2)
   BTuacgam + BTuaGgla → BTh + BTudp + BTuaaGgla  (cytosol)
   Genes: BT_3448

887. phospho-N-acetylmuramoyl-pentapeptide-transferase (meso-2,6-diaminopimelate) (BTPAPPT3)
   BTudcpp + BTugmda → BTump + BTuagmda  (cytosol)
   Genes: BT_3451

888. UDP-N-acetylglucosamine-N-acetylmuramyl-(pentapeptide)pyrophosphoryl-undecaprenol N-acetylglucosamine transferase (BTUAGPT3)
   BTuacgam + BTuagmda → BTh + BTudp + BTuaagmda  (cytosol)
   Genes: BT_3448

889. Peptidoglycan subunit synthesis (BTPPTGS)
   BTuaagmda → BTh + BTpeptido_EC + BTudcpdp  (cytosol)
   Genes: BT_3453 or BT_0943 or BT_0162 or BT_2501

890. UDP-N-acetylmuramoyl-L-alanyl-D-glutamyl-meso-2,6-diaminopimelate synthetase (BTUAAGDS)
   BTatp + BT26dap-M + BTuamag → BTh + BTpi + BTadp + BTugmd  (cytosol)
   Genes: BT_3452

891. UDP-N-acetylmuramoyl-L-alanyl-D-glutamate synthetase (BTUAMAGS)
   BTatp + BTglu-D + BTuama → BTh + BTpi + BTadp + BTuamag  (cytosol)
   Genes: BT_3450